v1 (niazchebuet/mazie_CH): Caprolactam degradation
Organism: Zea mays
10 reactions and 2 genes.
The model file names no subsystems; reactions are grouped by the subsystem or pathway that their identifiers have in BiGG, VMH, KEGG or MetaCyc, so a group may be only a fragment of its pathway.

1. dicarboxylate acyl coa transferase (c6:0) (R06944[m])
   ATP + CoA + Adipate ⇌ AMP + Diphosphate + Adipyl-CoA  ( Bundle sheath mitochondria)
   Genes: LOC100274307

2. dicarboxylate acyl-coa dehydrogenase (c6:0) (R06943[m])
   FAD + Adipyl-CoA ⇌ FADH2 + 5-Carboxy-2-Pentenoyl-CoA  ( Bundle sheath mitochondria)
   Genes: LOC100283443

3. dicarboxylate acyl coa transferase (c6:0) (R06944[p])
   ATP + CoA + Adipate ⇌ Diphosphate + AMP + Adipyl-CoA  ( Bundle sheath plastid)
   Genes: LOC100274307

4. dicarboxylate acyl-coa dehydrogenase (c6:0) (R06943[p])
   FAD + Adipyl-CoA ⇌ FADH2 + 5-Carboxy-2-Pentenoyl-CoA  ( Bundle sheath plastid)
   Genes: LOC100283443

5. dicarboxylate acyl coa transferase (c6:0) (R06944[x])
   ATP + CoA + Adipate ⇌ AMP + Diphosphate + Adipyl-CoA  ( Bundle Sheath Peroxisome)
   Genes: LOC100274307

6. dicarboxylate acyl-coa dehydrogenase (c6:0) (R06943[x])
   FAD + Adipyl-CoA ⇌ FADH2 + 5-Carboxy-2-Pentenoyl-CoA  ( Bundle Sheath Peroxisome)
   Genes: LOC100283443

7. dicarboxylate acyl coa transferase (c6:0) (R06944[n])
   ATP + CoA + Adipate ⇌ AMP + Diphosphate + Adipyl-CoA  ( Mesophyll mitochondria)
   Genes: LOC100274307

8. dicarboxylate acyl-coa dehydrogenase (c6:0) (R06943[n])
   FAD + Adipyl-CoA ⇌ FADH2 + 5-Carboxy-2-Pentenoyl-CoA  ( Mesophyll mitochondria)
   Genes: LOC100283443

9. dicarboxylate acyl coa transferase (c6:0) (R06944[q])
   CoA + ATP + Adipate ⇌ Diphosphate + AMP + Adipyl-CoA  ( Mesophyll plastid)
   Genes: LOC100274307

10. dicarboxylate acyl-coa dehydrogenase (c6:0) (R06943[q])
   FAD + Adipyl-CoA ⇌ FADH2 + 5-Carboxy-2-Pentenoyl-CoA  ( Mesophyll plastid)
   Genes: LOC100283443

Genes: LOC100283443, LOC100274307